# Nicotinate and nicotinamide metabolism - Francisella tularensis subsp. tularensis WY96-3418
KEGG pathway ftw00760
Organism: Francisella tularensis subsp. tularensis WY96-3418 (Prokaryotes > Bacteria > other Gammaproteobacteria > Francisella)
Projected from a reference pathway through KEGG orthologs, so not all of it need apply to this organism.
Class: Metabolism > Metabolism of cofactors and vitamins

NAD biosynthesis, aspartate => quinolinate => NAD (module M00115, partly present)
1) L-Aspartate => Iminoaspartate. L-Aspartate + Oxygen <=> Iminoaspartate + Hydrogen peroxide (R00481, EC 1.4.3.16). Catalysed by L-aspartate oxidase: nadB (FTW_0631).
2) Iminoaspartate => Quinolinate. Quinolinate + 2 H2O + Orthophosphate <=> Iminoaspartate + Glycerone phosphate (R04292, EC 2.5.1.72). Catalysed by quinolinate synthase: nadA (FTW_0629).
3) Quinolinate => Nicotinate D-ribonucleotide. Nicotinate D-ribonucleotide + Diphosphate + CO2 <=> Quinolinate + 5-Phospho-alpha-D-ribose 1-diphosphate (R03348, EC 2.4.2.19). Catalysed by nicotinate-nucleotide pyrophosphorylase (carboxylating): nadC (FTW_0630).
4) Nicotinate D-ribonucleotide <=> Deamino-NAD+. ATP + Nicotinate D-ribonucleotide <=> Diphosphate + Deamino-NAD+ (R03005, EC 2.7.7.1). Catalysed by bifunctional NMN adenylyltransferase/nudix hydrolase: FTW_1688.
5) Deamino-NAD+ => NAD+. ATP + Deamino-NAD+ + Ammonia <=> AMP + Diphosphate + NAD+ (R00189, EC 6.3.1.5). Catalysed by NAD+ synthase: nadE (FTW_0685).

Further reactions
Nicotinate D-ribonucleoside <=> Nicotinate. Nicotinate D-ribonucleoside + Orthophosphate <=> Nicotinate + alpha-D-Ribose 1-phosphate + H+ (R02295, EC 2.4.2.1). Catalysed by purine-nucleoside phosphorylase: deoD (FTW_1473).
Nicotinamide D-ribonucleotide <=> NAD+. ATP + Nicotinamide D-ribonucleotide <=> Diphosphate + NAD+ (R00137, EC 2.7.7.1). Catalysed by bifunctional NMN adenylyltransferase/nudix hydrolase: FTW_1688.
NAD+ => NADP+. ATP + NAD+ <=> ADP + NADP+ (R00104, EC 2.7.1.23). Catalysed by NAD+ kinase: FTW_0434.
NAD+ <=> NADP+. NADPH + NAD+ <=> NADP+ + NADH (R00112, EC 1.6.1.1). Catalysed by NAD(P) transhydrogenase: sthA (FTW_1044).
Nicotinamide D-ribonucleotide <=> Nicotinamide. Nicotinamide D-ribonucleotide + Diphosphate <=> Nicotinamide + 5-Phospho-alpha-D-ribose 1-diphosphate (R01271, EC 2.4.2.12). Catalysed by nicotinamide phosphoribosyltransferase: FTW_0395.
Nicotinamide-beta-riboside <=> Nicotinamide. Nicotinamide-beta-riboside + Orthophosphate <=> Nicotinamide + alpha-D-Ribose 1-phosphate (R02294, EC 2.4.2.1). Catalysed by purine-nucleoside phosphorylase: deoD.
